Porphyrin and chlorophyll metabolism in an organism or community that the file does not name
Subsystem of irrev_iPiccel954_patched_WT_Air (pnnl/p_celeri_GEM), a genome-scale metabolic model of an organism or community that the file does not name. It holds 32 reactions and 33 genes.

1. apoferritin Fe3-loading reaction (spontaneous) (APOFETNs)
   Apoferritin + Fe3+ -> 3 H+ + Transferrin[Fe(III)]2  (chloroplast)
   Genes: GENE4066688 and GENE4066688

2. biliverdin reductase (nad(p)h) (BILIRED), EC 1.3.1.24
   Biliverdin + NADPH -> Bilirubin + NADP+  (chloroplast)
   Genes: GENE4066789

3. chlorophyllase (CHLASE), EC 3.1.1.14
   Chlorophyll a + H2O -> Chlorophyllide a + Phytol  (chloroplast)
   Genes: GENE4068170 or GENE4063172 or GENE4063172 or GENE4068170

4. chlorophyll a synthase (geranylgeranyl) (CHLASG), EC 2.5.1.62
   Chlorophyllide a + Geranylgeranyl diphosphate -> geranylgeranyl-Chlorophyllide a + Diphosphate  (thylakoid lumen)
   Genes: GENE4068987

5. geranylgeranyl-chlorophyllide a reductase (GGCHLDAR), EC 1.3.1.83
   geranylgeranyl-Chlorophyllide a + 3 NADPH -> Chlorophyll a + 3 NADP+  (thylakoid lumen)
   Genes: GENE4067777

6. chlorophyll a synthase (phytyl) (CHLASP), EC 2.5.1.62
   Chlorophyllide a + Phytyl diphosphate -> Chlorophyll a + Diphosphate  (thylakoid lumen)
   Genes: GENE4068987

7. chlorophyll b synthase (geranylgeranyl) (CHLBSG)
   Chlorophyllide b + Geranylgeranyl diphosphate -> geranylgeranyl-Chlorophyllide b + Diphosphate  (thylakoid lumen)
   Genes: GENE4068987

8. geranylgeranyl-chlorophyllide b reductase (GGCHLDBR)
   geranylgeranyl-Chlorophyllide b + 3 NADPH -> Chlorophyll b + 3 NADP+  (thylakoid lumen)
   Genes: GENE4067777

9. chlorophyll b synthase (phytyl) (CHLBSP), EC 2.5.1.62
   Chlorophyllide b + Phytyl diphosphate -> Chlorophyll b + Diphosphate  (thylakoid lumen)
   Genes: GENE4068987

10. release of Fe(II) from transferrin (FE2TFENR)
   2 H+ + Transferrin[Fe(II)]2 -> Apotransferrin + Fe2+  (chloroplast)
   Genes: GENE4066688 and GENE4066688

11. ferrochelatase (FCLT), EC 4.99.1.1
   Fe2+ + Protoporphyrin IX -> 2 H+ + Protoheme  (chloroplast)
   Genes: GENE4062324 or GENE4062324

12. heme o synthase (mitochondria) (HEMEOSm), EC 2.5.1.-
   trans,trans-Farnesyl diphosphate + H2O + Protoheme -> Heme O + Diphosphate  (mitochondrion)
   Genes: GENE4068213

13. heme a synthase (mitochondria) (HEMEASm), EC 1.3
   Heme O + O2 -> H2O + Heme A  (mitochondrion)
   Genes: GENE4072122

14. Mg-protoporphyrin IX monomethyl ester (oxidative) cyclase I (MPMECY1)
   Magnesium protoporphyrin IX monomethyl ester + NADPH + O2 -> H2O + 13(1)-Hydroxy-magnesium-protoporphyrin IX 13-monomethyl ester + NADP+  (chloroplast)
   Genes: GENE4063892 or GENE4063892 or GENE4063892

15. Mg-protoporphyrin IX monomethyl ester (oxidative) cyclase II (MPMECY2), EC 1.14.13.81
   13(1)-Hydroxy-magnesium-protoporphyrin IX 13-monomethyl ester + NADPH + O2 -> 2 H2O + NADP+ + 13(1)-Oxo-magnesium-protoporphyrin IX 13-monomethyl ester  (chloroplast)
   Genes: GENE4063892 or GENE4063892 or GENE4063892

16. Mg-protoporphyrin IX monomethyl ester (oxidative) cyclase III (MPMECY3)
   NADPH + O2 + 13(1)-Oxo-magnesium-protoporphyrin IX 13-monomethyl ester -> Divinylprotochlorophyllide a + 2 H2O + NADP+  (chloroplast)
   Genes: GENE4063892 or GENE4063892 or GENE4063892

17. divinylprotochlorophyllide oxidoreductase (light-dependent, 450 nm) (DVPCHLD450OR)
   Divinylprotochlorophyllide a + NADPH + photon (417 to 472 nm, indigo/blue) -> Divinyl chlorophyllide a + NADP+  (chloroplast)
   Genes: GENE4067259 or GENE4065692 or GENE4062417

18. divinylprotochlorophyllide oxidoreductase (light-dependent, 648 nm) (DVPCHLD646OR)
   Divinylprotochlorophyllide a + NADPH + photon (608 to 666 nm, orange/red) -> Divinyl chlorophyllide a + NADP+  (chloroplast)
   Genes: GENE4067259 or GENE4065692 or GENE4062417

19. protochlorophyllide oxidoreductase (light-dependent, 450 nm) (PCHLD450OR)
   H+ + NADPH + Protochlorophyllide a + photon (417 to 472 nm, indigo/blue) -> Chlorophyllide a + NADP+  (chloroplast)
   Genes: GENE4067259 or GENE4065692 or GENE4062417

20. protochlorophyllide oxidoreductase (light-dependent, 648 nm) (PCHLD646OR)
   H+ + NADPH + Protochlorophyllide a + photon (608 to 666 nm, orange/red) -> Chlorophyllide a + NADP+  (chloroplast)
   Genes: GENE4067259 or GENE4065692 or GENE4062417

21. protochlorophyllide reductase (light-independent) (PCHLDR)
   2 ATP + 2 Reduced ferredoxin + 2 H2O + Protochlorophyllide a + 2 H+ -> 2 ADP + Chlorophyllide a + 2 Oxidized ferredoxin + 2 Phosphate  (chloroplast)
   Genes: GENE2038481 and GENE2038482 and GENE2038489

22. porphobilinogen_synthase (PPBNGS), EC 4.2.1.24
   2 5-Amino-4-oxopentanoate -> 2 H2O + Porphobilinogen  (chloroplast)
   Genes: GENE4067323

23. uroporphyrinogen I synthase (UPP1S)
   Hydroxymethylbilane -> H2O + Uroporphyrinogen I  (chloroplast)
   Genes: GENE4062751

24. uroporphyrinogen decarboxylase (uroporphyrinogen I) (UPPDC2), EC 4.1.1.37
   Uroporphyrinogen I -> 4 CO2 + Coproporphyrinogen I  (chloroplast)
   Genes: GENE4068892 or GENE4068802 or GENE4067710 or GENE4067710 or GENE4068802 or GENE4068892 or GENE4067710 or GENE4068802 or GENE4068892 or GENE4068802 or GENE4068892 or GENE4067710

25. uroporphyrinogen III synthase (UPP3S), EC 4.2.1.75
   Hydroxymethylbilane -> H2O + Uroporphyrinogen III  (chloroplast)
   Genes: GENE4062751

26. uroporphyrinogen_methyltransferase (UPP3MT), EC 2.1.1.107
   2 S-Adenosyl-L-methionine + Uroporphyrinogen III -> 2 S-Adenosyl-L-homocysteine + dihydrosirohydrochlorin  (chloroplast)
   Genes: GENE4063291 or GENE4063291

27. uroporphyrinogen decarboxylase (uroporphyrinogen III) (UPPDC1), EC 4.1.1.37
   Uroporphyrinogen III -> 4 CO2 + Coproporphyrinogen III  (chloroplast)
   Genes: GENE4068892 or GENE4068802 or GENE4067710 or GENE4067710 or GENE4068802 or GENE4068892 or GENE4067710 or GENE4068802 or GENE4068892 or GENE4068802 or GENE4068892 or GENE4067710

28. coproporphyrinogen III oxidase (O2 required) (CPPPGO), EC 1.3.3.3
   Coproporphyrinogen III + 2 O2 -> 2 CO2 + 2 Hydrogen peroxide + Protoporphyrinogen IX  (chloroplast)
   Genes: GENE4067092 or GENE4067394 or GENE4067394 or GENE4067092

29. protoporphyrinogen IX oxidase (PPPGO), EC 1.3.3.4
   3 O2 + Protoporphyrinogen IX -> 3 Hydrogen peroxide + Protoporphyrin IX  (chloroplast)
   Genes: GENE4062671

30. Mg-protoporphyrin IX magnesium-lyase (MPML), EC 6.6.1.1
   ATP + H2O + Magnesium + Protoporphyrin IX -> ADP + 2 H+ + Magnesium protoporphyrin IX + Phosphate  (chloroplast)
   Genes: (GENE4067252 or GENE2038467) and (GENE4067300 or GENE4062370 or GENE4062370 or GENE4067300) and (GENE2038467 or GENE4067252 or GENE4062393 or GENE4062394 or GENE2038467 or GENE4067252 or GENE4062393 or GENE4062394)

31. glutamyl-tRNA_reductase (GLUTRR), EC 1.2.1.70
   L-Glutamyl-tRNA(Glu) + NADPH -> L-Glutamate 1-semialdehyde + NADP+ + tRNA(Glu)  (chloroplast)
   Genes: GENE4062779

32. glutamyl-tRNA_synthetase (GLUTRS), EC 6.1.1.17, 6.1.1.24
   ATP + L-Glutamate + tRNA(Glu) -> AMP + L-Glutamyl-tRNA(Glu) + Diphosphate  (chloroplast)
   Genes: GENE4072140